Lysine biosynthesis in Streptococcus sanguinis SK36
Subsystem of KBase model GCF_000014205.1, a genome-scale metabolic model of Streptococcus sanguinis SK36. It holds 9 reactions and 4 genes.
The model file names no subsystems; reactions are grouped by the subsystem or pathway that their identifiers have in BiGG, VMH, KEGG or MetaCyc, so a group may be only a fragment of its pathway.

1. Acetyl-L,L-diaminopimelate aminotransferase, EC 2.6.1.-
   2-Oxoglutarate + N-acetyl-LL-2,6-diaminopimelate ⇌ L-Glutamate + L-2-Acetamido-6-oxopimelate  (cytosol)
   Genes: SSA_0023
   KEGG R04467

2. Acetyl-CoA:L-2,3,4,5-tetrahydrodipicolinate N2-acetyltransferase, EC 2.3.1.89
   H2O + Acetyl-CoA + tetrahydrodipicolinate ⇌ CoA + L-2-Acetamido-6-oxopimelate  (cytosol)
   Genes: SSA_2174
   KEGG R04364

3. N6-Acetyl-LL-2,6-diaminoheptanedioate amidohydrolase, EC 3.5.1.47
   H2O + N-acetyl-LL-2,6-diaminopimelate ⇌ Acetate + LL-2,6-Diaminopimelate  (cytosol)
   Genes: SSA_2173
   KEGG R02733

4. LL-2,6-Diaminoheptanedioate 2-epimerase, EC 5.1.1.7
   LL-2,6-Diaminopimelate → meso-2,6-Diaminopimelate  (cytosol)
   KEGG R02735

5. meso-2,6-diaminoheptanedioate carboxy-lyase (L-lysine-forming), EC 4.1.1.20
   H+ + meso-2,6-Diaminopimelate → CO2 + L-Lysine  (cytosol)
   Genes: SSA_1787
   KEGG R00451

6. UDP-N-acetylmuramoyl-L-alanyl-D-glutamate:(L)-meso-2,6-diaminoheptanedioate gamma-ligase (ADP-forming), EC 6.3.2.13
   ATP + meso-2,6-Diaminopimelate + UDP-N-acetylmuramoyl-L-alanyl-D-glutamate → ADP + Phosphate + H+ + UDP-N-acetylmuramoyl-L-alanyl-D-gamma-glutamyl-meso-2-6-diaminopimelate  (cytosol)
   KEGG R02788

7. UDP-N-acetylmuramoyl-L-alanyl-D-glutamyl-meso-2,6-diaminoheptanedioate:D-alanyl-D-alanine ligase(ADP-forming), EC 6.3.2.10, 6.3.2.15
   ATP + Ala-Ala + UDP-N-acetylmuramoyl-L-alanyl-D-gamma-glutamyl-meso-2-6-diaminopimelate → ADP + Phosphate + H+ + UDP-N-acetylmuramoyl-L-alanyl-D-glutamyl-6-carboxy-L-lysyl-D-alanyl- D-alanine  (cytosol)
   KEGG R04617

8. rxn03012, EC 3.5.99.-
   L-2-Amino-6-oxopimelate → H2O + H+ + tetrahydrodipicolinate  (cytosol)
   KEGG R04336

9. 2,3,4,5-Tetrahydrodipicolinate:NADP+ oxidoreductase, EC 1.3.1.26
   NADPH + H+ + Dihydrodipicolinate → NADP + tetrahydrodipicolinate  (cytosol)
   KEGG R04199